# Exopolysaccharide biosynthesis - Escherichia coli O111:H- 11128 (EHEC)
KEGG pathway eoi00543
Organism: Escherichia coli O111:H- 11128 (EHEC) (Prokaryotes > Bacteria > Enterobacteria > Escherichia)
Derived from the reference map by orthology, which does not show that the pathway is active here.
Class: Metabolism > Glycan biosynthesis and metabolism

[Genes]
  wcaF (ECO111_2773): predicted acyl transferase WcaF [K03818; EC 2.3.1.-]
  wcaE (ECO111_2774): predicted glycosyl transferase WcaE [K13683; EC 2.4.-.-]
  wcaB (ECO111_2778): predicted acyl transferase WcaE [K03819; EC 2.3.1.-]
  wcaA (ECO111_2779): predicted glycosyl transferase WcaA [K25875]
  rfe (ECO111_4610): UDP-GlcNAc:undecaprenylphosphate GlcNAc-1-phosphate transferase [K02851; EC 2.7.8.33, 2.7.8.35]
  rffM (ECO111_4621): UDP-N-acetyl-D-mannosaminuronic acid transferase RffM [K02852; EC 2.4.1.180]
  rffT (ECO111_4619): TDP-Fuc4NAc: lipid II Fuc4NAc transferase RffT [K12582; EC 2.4.1.325]
  cysE (ECO111_4432): serine acetyltransferase CysE [K00640; EC 2.3.1.30]
